Biosynthesis of nucleotide sugars - Methylococcus sp. EFPC2
KEGG pathway meef01250
Organism: Methylococcus sp. EFPC2 (Prokaryotes > Bacteria > other Gammaproteobacteria > Methylococcus)
Genes are placed on KEGG's reference pathway by orthology. The organism may not use every step.
Only part of this genome's gene assignments is listed here.
Class: Pathway map

UDP-MurNAc biosynthesis, Fru-6P => UDP-MurNAc (module M00995, complete in this genome):
Step 1: D-Fructose 6-phosphate => D-Glucosamine 6-phosphate. L-Glutamine + D-Fructose 6-phosphate <=> L-Glutamate + D-Glucosamine 6-phosphate (R00768, EC 2.6.1.16). Catalysed by glutamine---fructose-6-phosphate transaminase (isomerizing): glmS (JWZ97_12610).
Step 2: D-Glucosamine 6-phosphate => alpha-D-Glucosamine 1-phosphate. alpha-D-Glucosamine 1-phosphate <=> D-Glucosamine 6-phosphate (R02060, EC 5.4.2.10). Catalysed by phosphoglucosamine mutase: glmM (JWZ97_09165).
Step 3: alpha-D-Glucosamine 1-phosphate => N-Acetyl-alpha-D-glucosamine 1-phosphate. Acetyl-CoA + alpha-D-Glucosamine 1-phosphate <=> CoA + N-Acetyl-alpha-D-glucosamine 1-phosphate (R05332, EC 2.3.1.157). Catalysed by bifunctional UDP-N-acetylglucosamine pyrophosphorylase / glucosamine-1-phosphate N-acetyltransferase: glmU (JWZ97_12615).
Step 4: N-Acetyl-alpha-D-glucosamine 1-phosphate => UDP-N-acetyl-alpha-D-glucosamine. UTP + N-Acetyl-alpha-D-glucosamine 1-phosphate <=> Diphosphate + UDP-N-acetyl-alpha-D-glucosamine (R00416, EC 2.7.7.23). Catalysed by bifunctional UDP-N-acetylglucosamine pyrophosphorylase / glucosamine-1-phosphate N-acetyltransferase: glmU.
Step 5: UDP-N-acetyl-alpha-D-glucosamine => UDP-N-acetyl-3-(1-carboxyvinyl)-D-glucosamine. Phosphoenolpyruvate + UDP-N-acetyl-alpha-D-glucosamine <=> UDP-N-acetyl-3-(1-carboxyvinyl)-D-glucosamine + Orthophosphate (R00660, EC 2.5.1.7). Catalysed by UDP-N-acetylglucosamine 1-carboxyvinyltransferase: murA (JWZ97_07985).
Step 6: UDP-N-acetyl-3-(1-carboxyvinyl)-D-glucosamine => UDP-N-acetylmuramate. UDP-N-acetylmuramate + NAD+ <=> UDP-N-acetyl-3-(1-carboxyvinyl)-D-glucosamine + NADH + H+ (R03191, EC 1.3.1.98). Catalysed by UDP-N-acetylmuramate dehydrogenase: murB (JWZ97_11810). Alternatively: UDP-N-acetylmuramate + NADP+ <=> UDP-N-acetyl-3-(1-carboxyvinyl)-D-glucosamine + NADPH + H+ (R03192, EC 1.3.1.98). Catalysed by UDP-N-acetylmuramate dehydrogenase: murB.

dTDP-L-Rha biosynthesis, Glc-1P => dTDP-L-Rha (module M00793, complete in this genome):
Step 1: D-Glucose 1-phosphate => dTDP-glucose. dTTP + D-Glucose 1-phosphate <=> Diphosphate + dTDP-glucose (R02328, EC 2.7.7.24). Catalysed by glucose-1-phosphate thymidylyltransferase: rfbA (JWZ97_05245).
Step 2: dTDP-glucose => dTDP-4-oxo-6-deoxy-D-glucose. dTDP-glucose <=> dTDP-4-oxo-6-deoxy-D-glucose + H2O (R06513, EC 4.2.1.46). Catalysed by dTDP-glucose 4,6-dehydratase: rfbB (JWZ97_05240).
Step 3: dTDP-4-oxo-6-deoxy-D-glucose <=> dTDP-4-dehydro-beta-L-rhamnose (R06514, EC 5.1.3.13). Catalysed by dTDP-4-dehydrorhamnose 3,5-epimerase: rfbC (JWZ97_05250).
Step 4: dTDP-4-dehydro-beta-L-rhamnose => dTDP-L-rhamnose. dTDP-L-rhamnose + NADP+ <=> dTDP-4-dehydro-beta-L-rhamnose + NADPH + H+ (R02777, EC 1.1.1.133). Catalysed by dTDP-4-dehydrorhamnose reductase: rfbD (JWZ97_05255).

CMP-KDO biosynthesis, ribulose-5P => CMP-KDO (module M00063, complete in this genome):
Step 1: D-Ribulose 5-phosphate => D-Arabinose 5-phosphate. Reaction R01530.
Step 2: D-Arabinose 5-phosphate => 3-Deoxy-D-manno-octulosonate 8-phosphate. 3-Deoxy-D-manno-octulosonate 8-phosphate + Orthophosphate <=> Phosphoenolpyruvate + D-Arabinose 5-phosphate + H2O (R03254, EC 2.5.1.55). Catalysed by 2-dehydro-3-deoxyphosphooctonate aldolase (KDO 8-P synthase): kdsA (JWZ97_11550).
Step 3: 3-Deoxy-D-manno-octulosonate 8-phosphate => 3-Deoxy-D-manno-octulosonate. Reaction R03350.
Step 4: 3-Deoxy-D-manno-octulosonate => CMP-3-deoxy-D-manno-octulosonate. CTP + 3-Deoxy-D-manno-octulosonate <=> Diphosphate + CMP-3-deoxy-D-manno-octulosonate (R03351, EC 2.7.7.38). Catalysed by 3-deoxy-manno-octulosonate cytidylyltransferase (CMP-KDO synthetase): kdsB (JWZ97_00390).

UDP-Glc biosynthesis, Glc => UDP-Glc (module M00549, complete in this genome):
Step 1: alpha-D-Glucose => alpha-D-Glucose 6-phosphate. ATP + alpha-D-Glucose <=> ADP + alpha-D-Glucose 6-phosphate (R01786, EC 2.7.1.2). Catalysed by glucokinase: glk (JWZ97_03875).
Step 2: alpha-D-Glucose 6-phosphate => D-Glucose 1-phosphate. Reaction R00959.
Step 3: D-Glucose 1-phosphate => UDP-glucose. UTP + D-Glucose 1-phosphate <=> Diphosphate + UDP-glucose (R00289, EC 2.7.7.9). Catalysed by UTP--glucose-1-phosphate uridylyltransferase: galU (JWZ97_02760), galU (JWZ97_10385).

ADP-LDmanHep biosynthesis, sedoheptulose-7P => ADP-LDmanHep (module M00064, partly present):
Step 1: Sedoheptulose 7-phosphate => D-glycero-beta-D-manno-Heptose 7-phosphate. Reaction R05645.
Step 2: D-glycero-beta-D-manno-Heptose 7-phosphate => D-glycero-beta-D-manno-Heptose 1,7-bisphosphate. ATP + D-glycero-beta-D-manno-Heptose 7-phosphate <=> ADP + D-glycero-beta-D-manno-Heptose 1,7-bisphosphate (R05646, EC 2.7.1.167). Catalysed by D-beta-D-heptose 7-phosphate kinase / D-beta-D-heptose 1-phosphate adenosyltransferase: hldE (JWZ97_03990).
Step 3: D-glycero-beta-D-manno-Heptose 1,7-bisphosphate => D-glycero-beta-D-manno-Heptose 1-phosphate. D-glycero-beta-D-manno-Heptose 1,7-bisphosphate + H2O <=> D-glycero-beta-D-manno-Heptose 1-phosphate + Orthophosphate (R05647, EC 3.1.3.82). Catalysed by D-glycero-D-manno-heptose 1,7-bisphosphate phosphatase: gmhB (JWZ97_01020).
Step 4: D-glycero-beta-D-manno-Heptose 1-phosphate => ADP-D-glycero-beta-D-manno-heptose. ATP + D-glycero-beta-D-manno-Heptose 1-phosphate <=> Diphosphate + ADP-D-glycero-beta-D-manno-heptose (R05644, EC 2.7.7.70). Catalysed by D-beta-D-heptose 7-phosphate kinase / D-beta-D-heptose 1-phosphate adenosyltransferase: hldE.
Step 5: ADP-D-glycero-beta-D-manno-heptose => ADP-L-glycero-beta-D-manno-heptose. Reaction R05176.

UDP-GalNAcA biosynthesis, UDP-GlcNAc => UDP-GalNAcA (module M01036, partly present):
Step 1: UDP-N-acetyl-alpha-D-glucosamine => UDP-N-acetyl-2-amino-2-deoxy-D-glucuronate. UDP-N-acetyl-alpha-D-glucosamine + 2 NAD+ + H2O <=> UDP-N-acetyl-2-amino-2-deoxy-D-glucuronate + 2 NADH + 2 H+ (R00421, EC 1.1.1.136). Catalysed by UDP-N-acetyl-D-glucosamine/UDP-N-acetyl-D-galactosamine dehydrogenase: tviB (JWZ97_08525).
Step 2: UDP-N-acetyl-2-amino-2-deoxy-D-glucuronate <=> UDP-N-acetyl-D-galactosaminuronic acid. Reaction R08706.
Step 3: From the substrate of step 1: UDP-N-acetyl-alpha-D-glucosamine <=> UDP-N-acetyl-D-galactosamine. Reaction R00418.
Step 4: UDP-N-acetyl-D-galactosamine => UDP-N-acetyl-D-galactosaminuronic acid. UDP-N-acetyl-D-galactosamine + 2 NAD+ + H2O <=> UDP-N-acetyl-D-galactosaminuronic acid + 2 NADH + 2 H+ (R06894, EC 1.1.1.-). Catalysed by UDP-N-acetyl-D-glucosamine/UDP-N-acetyl-D-galactosamine dehydrogenase: tviB.

Further reactions:
  GDP-mannose => GDP-4-dehydro-6-deoxy-D-mannose. GDP-mannose <=> GDP-4-dehydro-6-deoxy-D-mannose + H2O (R00888, EC 4.2.1.47). Catalysed by GDPmannose 4,6-dehydratase: gmd (JWZ97_09275), gmd (JWZ97_16700).
  D-glycero-alpha-D-manno-Heptose 1,7-bisphosphate => D-glycero-alpha-D-manno-Heptose 1-phosphate. D-glycero-alpha-D-manno-Heptose 1,7-bisphosphate + H2O <=> D-glycero-alpha-D-manno-Heptose 1-phosphate + Orthophosphate (R09771, EC 3.1.3.83). Catalysed by D-glycero-D-manno-heptose 1,7-bisphosphate phosphatase: gmhB.
  N-Acetylmuramic acid 6-phosphate => N-Acetylmuramate. N-Acetylmuramic acid 6-phosphate + H2O <=> N-Acetylmuramate + Orthophosphate (R11785, EC 3.1.3.105). Catalysed by N-acetyl-D-muramate 6-phosphate phosphatase: gph (JWZ97_01910).
  UDP-N-acetyl-alpha-D-glucosamine <=> UDP-N-acetyl-D-mannosamine (R00420, EC 5.1.3.14). Catalysed by UDP-N-acetylglucosamine 2-epimerase (non-hydrolysing): wecB (JWZ97_09255).
  UDP-glucose <=> UDP-alpha-D-galactose (R00291, EC 5.1.3.2). Catalysed by UDP-glucose 4-epimerase: galE (JWZ97_08545).
  D-Glucose 1-phosphate => ADP-glucose. ATP + D-Glucose 1-phosphate <=> Diphosphate + ADP-glucose (R00948, EC 2.7.7.27). Catalysed by glucose-1-phosphate adenylyltransferase: glgC (JWZ97_10920).
  alpha-D-Glucose 6-phosphate <=> D-Fructose 6-phosphate (R13199, EC 5.3.1.9). Catalysed by glucose-6-phosphate isomerase: pgi (JWZ97_15415).

Modules complete in this genome:
  CMP-KDO biosynthesis, ribulose-5P => CMP-KDO (M00063)
  UDP-Glc biosynthesis, Glc => UDP-Glc (M00549)
  dTDP-L-Rha biosynthesis, Glc-1P => dTDP-L-Rha (M00793)
  UDP-GlcNAc biosynthesis, prokaryotes, Fru-6P => UDP-GlcNAc (M00909)
  UDP-MurNAc biosynthesis, Fru-6P => UDP-MurNAc (M00995)
  UDP-MurNAc biosynthesis, anhMurNAc => UDP-MurNAc (M00996)
